Cell wall biosynthesis in Bacteroides vulgatus CL09T03C04
Subsystem of AGORA2 Bacteroides vulgatus CL09T03C04, a genome-scale metabolic model of Bacteroides vulgatus CL09T03C04, version 2.01. It holds 34 reactions and 29 genes.

1. dTDP-4-amino-4,6-dideoxy-D-glucose ammonia-lyase(dTDP-3-oxo-4,6-dideoxy-D-glucose-forming) (ADDGAL)
   dTDP-4-amino-4,6-dideoxy-D-galactose ⇌ dTDP-3-oxo-4,6-dideoxy-D-glucose + Ammonium  (cytosol)
   Genes: HMPREF1058_RS06510 or WP_005851547.1

2. R07384 (CDPEAS)
   CMP + 2 H+ + Plasmenylethanolamine ⇌ 1-Alkenyl-2-acylglycerol + CDP-ethanolamine(1-)  (cytosol)
   Genes: HMPREF1058_RS12410 or WP_005845319.1

3. Ethanolamine ammonia-lyase (ETHAAL), EC 4.3.1.7
   Ethanolamine → Acetaldehyde + Ammonium  (cytosol)
   Genes: WP_005853640.1 or HMPREF1058_RS00415

4. Ethanolamine phosphorylase (ETHAP), EC 4.99.1.-
   Ethanolamine + phosphate → (2-Aminoethyl)phosphonate + Hydrogen peroxide  (cytosol)
   Genes: HMPREF1058_RS01425

5. glutamine synthetase (uaaAgld) (GLNSP1), EC 6.3.1.2
   ATP + Ammonium + Undecaprenyl-diphospho-N-acetylmuramoyl-(N-acetylglucosamine)-L-alanyl-D-glutamyl-L-lysyl-D-alanyl-D-alanine → ADP + H+ + phosphate + Undecaprenyl-diphospho-N-acetylmuramoyl-(N-acetylglucosamine)-L-alanyl-D-glutaminyl-L-lysyl-D-alanyl-D-alanine  (cytosol)
   Genes: HMPREF1058_RS03330

6. phosphoglucosamine mutase (PGAMT), EC 5.4.2.10
   D-Glucosamine 1-phosphate ⇌ D-Glucosamine 6-phosphate  (cytosol)
   Genes: HMPREF1058_RS07690 or WP_005842943.1

7. Polyglycerol-phosphate alpha-glucosyltransferase (PGPGT)
   Prenol-45n teichoic acid + 45 UDPglucose ⇌ 45 H+ + Prenol-45n teichoic acid-glucose substituted + 45 UDP  (cytosol)
   Genes: HMPREF1058_RS06740

8. Stearoyl-glycerol-3-phosphate O-acyltransferase (SGAT)
   Glycerol 3-phosphate + Stearoyl-CoA (n-C18:0CoA) → 1-octadecanoyl-sn-glycerol 3-phosphate + CoA  (cytosol)

9. DTDP-4-Dehydrorhamnose 3, 5-Epimerase (TDPDRE), EC 5.1.3.13
   dTDP-4-dehydro-6-deoxy-alpha-D-glucose(2-) → dTDP-4-dehydro-6-deoxy-L-mannose(2-)  (cytosol)
   Genes: HMPREF1058_RS06635 or WP_005851490.1

10. Myristoyl-lipoteichoic acid synthesis n=24 linked glucose substituted (TECA2S140)
   Myristoyllipoteichoic acid (n=24), linked, unsubstituted + 24 UDPglucose ⇌ 24 H+ + Myristoyllipoteichoic acid (n=24), linked, glucose substituted + 24 UDP  (cytosol)
   Genes: HMPREF1058_RS06740

11. Palmitoyl-lipoteichoic acid synthesis n=24 linked glucose substituted (TECA2S160)
   Palmitoyllipoteichoic acid (n=24), linked, unsubstituted + 24 UDPglucose ⇌ 24 H+ + Palmitoyllipoteichoic acid (n=24), linked, glucose substituted + 24 UDP  (cytosol)
   Genes: HMPREF1058_RS06740

12. Stearoyl-lipoteichoic acsd synthesis n=24 linked glucose substituted (TECA2S180)
   Stearoyllipoteichoic acid (n=24), linked, unsubstituted + 24 UDPglucose ⇌ 24 H+ + Stearoyllipoteichoic acid (n=24), linked, glucose substituted + 24 UDP  (cytosol)
   Genes: HMPREF1058_RS06740

13. Anteisopentadecanoyl-lipoteichoic acid synthesis n=24 linked glucose substituted (TECA2SAI15)
   Anteisopentadecanoyllipoteichoic acid (n=24), linked, unsubstituted + 24 UDPglucose ⇌ Anteisopentadecanoyllipoteichoic acid (n=24), linked, glucose substituted + 24 H+ + 24 UDP  (cytosol)
   Genes: HMPREF1058_RS06740

14. Anteisoheptadecanoyl-lipoteichoic acid synthesis n=24 linked glucose substituted (TECA2SAI17)
   Anteisoheptadecanoyllipoteichoic acid (n=24), linked, unsubstituted + 24 UDPglucose ⇌ Anteisoheptadecanoyllipoteichoic acid (n=24), linked, glucose substituted + 24 H+ + 24 UDP  (cytosol)
   Genes: HMPREF1058_RS06740

15. Isotetradecanoyl-lipoteichoic acid synthesis n=24 linked glucose substituted (TECA2SI14)
   Isotetradecanoyllipoteichoic acid (n=24), linked, unsubstituted + 24 UDPglucose ⇌ 24 H+ + Isotetradecanoyllipoteichoic acid (n=24), linked, glucose substituted + 24 UDP  (cytosol)
   Genes: HMPREF1058_RS06740

16. Isopentadecanoyl-lipoteichoic acid synthesis n=24 linked glucose substituted (TECA2SI15)
   Isopentadecanoyllipoteichoic acid (n=24), linked, unsubstituted + 24 UDPglucose ⇌ 24 H+ + Isopentadecanoyllipoteichoic acid (n=24), linked, glucose substituted + 24 UDP  (cytosol)
   Genes: HMPREF1058_RS06740

17. Isohexadecanoyl-lipoteichoic acid synthesis n=24 linked glucose substituted (TECA2SI16)
   Isohexadecanoyllipoteichoic acid (n=24), linked, unsubstituted + 24 UDPglucose ⇌ 24 H+ + Isohexadecanoyllipoteichoic acid (n=24), linked, glucose substituted + 24 UDP  (cytosol)
   Genes: HMPREF1058_RS06740

18. Isoheptadecanoyl-lipoteichoic acid synthesis n=24 linked glucose substituted (TECA2SI17)
   Isoheptadecanoyllipoteichoic acid (n=24), linked, unsubstituted + 24 UDPglucose ⇌ 24 H+ + Isoheptadecanoyllipoteichoic acid (n=24), linked, glucose substituted + 24 UDP  (cytosol)
   Genes: HMPREF1058_RS06740

19. teichuronic acid n=45 unlinked GalNAc-GlcA repeated (TEICH45)
   45 UDP-N-acetyl-D-galactosamine(2-) + 45 UDP-D-glucuronate ⇌ 45 H+ + teichuronic acid (GlcA + GalNac, 45 repeating unit) + 45 UDP + 45 UMP  (cytosol)
   Genes: HMPREF1058_RS13130 and unknown genes

20. UDP-N-acetylenolpyruvoylglucosamine reductase (UAPGR), EC 1.1.1.158
   H+ + NADPH + UDP-N-acetyl-3-O-(1-carboxyvinyl)-D-glucosamine → NADP+ + UDP-N-acetylmuramate  (cytosol)
   Genes: WP_005848705.1 or HMPREF1058_RS15235

21. UDP-N-acetylmuramoyl-L-alanine synthetase (UAMAS), EC 6.3.2.8
   L-alanine + ATP + UDP-N-acetylmuramate → ADP + H+ + phosphate + UDP-N-acetylmuramoyl-L-alanine  (cytosol)
   Genes: HMPREF1058_RS12390 or WP_005843364.1

22. UDP-N-acetylmuramoyl-L-alanyl-D-glutamate synthetase (UAMAGS), EC 6.3.2.9
   ATP + D-Glutamate + UDP-N-acetylmuramoyl-L-alanine → ADP + H+ + phosphate + UDP-N-acetylmuramoyl-L-alanyl-D-glutamate  (cytosol)
   Genes: HMPREF1058_RS12405 or WP_005849612.1

23. UDP-N-acetylmuramoyl-L-alanyl-D-glutamate:L-lysine ligase (AMAGLL)
   ATP + L-lysine + UDP-N-acetylmuramoyl-L-alanyl-D-glutamate ⇌ ADP + H+ + phosphate + UDP-N-acetylmuramoyl-L-alanyl-alpha-D-glutamyl-L-lysine  (cytosol)
   Genes: HMPREF1058_RS17145 or WP_032947321.1

24. UDP-N-acetylmuramoyl-L-alanyl-D-glutamyl-meso-2,6-diaminopimelate synthetase (UAAGDS), EC 6.3.2.13
   meso-2,6-Diaminoheptanedioate + ATP + UDP-N-acetylmuramoyl-L-alanyl-D-glutamate → ADP + H+ + phosphate + UDP-N-acetylmuramoyl-L-alanyl-D-gamma-glutamyl-meso-2,6-diaminopimelate  (cytosol)
   Genes: HMPREF1058_RS12415

25. UDP-N-acetylmuramoyl-L-alanyl-D-glutamyl-meso-2,6-diaminopimeloyl-D-alanyl-D-alanine synthetase (UGMDDS), EC 6.3.2.15
   D-Alanyl-D-alanine + ATP + UDP-N-acetylmuramoyl-L-alanyl-D-gamma-glutamyl-meso-2,6-diaminopimelate → ADP + H+ + phosphate + UDP-N-acetylmuramoyl-L-alanyl-D-glutamyl-meso-2,6-diaminopimeloyl-D-alanyl-D-alanine  (cytosol)

26. phospho-N-acetylmuramoyl-pentapeptide-transferase (meso-2,6-diaminopimelate) (PAPPT3), EC 2.7.8.13
   Undecaprenyl phosphate + UDP-N-acetylmuramoyl-L-alanyl-D-glutamyl-meso-2,6-diaminopimeloyl-D-alanyl-D-alanine → Undecaprenyl-diphospho-N-acetylmuramoyl-L-alanyl-D-glutamyl-meso-2,6-diaminopimeloyl-D-alanyl-D-alanine + UMP  (cytosol)
   Genes: WP_005845319.1 or HMPREF1058_RS12410

27. UDP-N-acetylglucosamine-N-acetylmuramyl-(pentapeptide)pyrophosphoryl-undecaprenol N-acetylglucosamine transferase (UAGPT3), EC 2.4.1.227
   UDP-N-acetyl-alpha-D-glucosamine(2-) + Undecaprenyl-diphospho-N-acetylmuramoyl-L-alanyl-D-glutamyl-meso-2,6-diaminopimeloyl-D-alanyl-D-alanine → H+ + Undecaprenyl-diphospho-N-acetylmuramoyl-(N-acetylglucosamine)-L-ala-D-glu-meso-2,6-diaminopimeloyl-D-ala-D-ala + UDP  (cytosol)
   Genes: WP_005849614.1 or HMPREF1058_RS12395

28. glutamine synthetase (uaagmda) (GLNSP3), EC 6.3.1.2
   ATP + Ammonium + Undecaprenyl-diphospho-N-acetylmuramoyl-(N-acetylglucosamine)-L-ala-D-glu-meso-2,6-diaminopimeloyl-D-ala-D-ala → ADP + H+ + phosphate + Undecaprenyl-diphospho-N-acetylmuramoyl-(N-acetylglucosamine)-L-alanyl-D-glutaminyl-meso-2,6-diaminopimeloyl-D-alanyl-D-alanine  (cytosol)
   Genes: HMPREF1058_RS03330

29. Peptidoglycan subunit synthesis (PEPGLY)
   Peptidoglycan polymer (n-1 subunits) + H+ + Undecaprenyl-diphospho-N-acetylmuramoyl-(N-acetylglucosamine)-L-ala-D-glu-meso-2,6-diaminopimeloyl-D-ala-D-ala → Peptidoglycan polymer (n subunits) + CO2 + Undecaprenyl diphosphate  (cytosol)

30. undecaprenyl-diphosphatase (UDCPDP), EC 3.6.1.27
   H2O + Undecaprenyl diphosphate → H+ + phosphate + Undecaprenyl phosphate  (cytosol)
   Genes: HMPREF1058_RS11310 or WP_005844017.1

31. phospho-N-acetylmuramoyl-pentapeptide-transferase (gamma-glutamate) (PAPPT2), EC 2.7.8.13
   UDP-N-acetylmuramoyl-L-alanyl-gamma-D-glutamyl-L-lysyl-D-alanyl-D-alanine + Undecaprenyl phosphate → Undecaprenyl-diphospho-N-acetylmuramoyl-L-alanyl-gamma-D-glutamyl-L-lysyl-D-alanyl-D-alanine + UMP  (cytosol)
   Genes: HMPREF1058_RS12410 or WP_005845319.1

32. UDP-N-acetylglucosamine-N-acetylmuramyl-(pentapeptide)pyrophosphoryl-undecaprenol N-acetylglucosamine transferase (UAGPT2), EC 2.4.1.227
   Undecaprenyl-diphospho-N-acetylmuramoyl-L-alanyl-gamma-D-glutamyl-L-lysyl-D-alanyl-D-alanine + UDP-N-acetyl-alpha-D-glucosamine(2-) → H+ + Undecaprenyl-diphospho-N-acetylmuramoyl-(N-acetylglucosamine)-L-alanyl-gamma-D-glutamyl-L-lysyl-D-alanyl-D-alanine + UDP  (cytosol)
   Genes: WP_005849614.1 or HMPREF1058_RS12395

33. glutamine synthetase (uaaGgla) (GLNSP2), EC 6.3.1.2
   ATP + Ammonium + Undecaprenyl-diphospho-N-acetylmuramoyl-(N-acetylglucosamine)-L-alanyl-gamma-D-glutamyl-L-lysyl-D-alanyl-D-alanine → ADP + H+ + phosphate + Undecaprenyl-diphospho-N-acetylmuramoyl-(N-acetylglucosamine)-L-alanyl-D-isoglutaminyl-L-lysyl-D-alanyl-D-alanine  (cytosol)
   Genes: HMPREF1058_RS03330

34. Undecaprenyl diphosphate synthase (UDCPDPS), EC 2.5.1.31
   Farnesyl diphosphate + 8 Isopentenyl diphosphate → 8 Diphosphate + Undecaprenyl diphosphate  (cytosol)
   Genes: HMPREF1058_RS09625 or HMPREF1058_RS11505